One subsystem of Bacteroides pectinophilus ATCC 43243 (cgj-tang/MAMBO_MCMC_run), a genome-scale metabolic model of [Bacteroides] pectinophilus ATCC 43243: 4 reactions and 3 genes.
The model file names no subsystems; reactions are grouped by the subsystem or pathway that their identifiers have in BiGG, VMH, KEGG or MetaCyc, so a group may be only a fragment of its pathway.

1. 3-deoxy-D-manno-octulosonic acid transferase, EC 2.4.99.13
   CMP-3-deoxy-D-manno-octulosonate + KDO-lipid IV(A) <=> CMP + H+ + KDO(2)-lipid IV(A)  (cytosol)

2. 3-deoxy-D-manno-octulosonic-acid 8-phosphate synthease, reversible, EC 2.5.1.55
   D-Arabinose 5-phosphate + H2O + Phosphoenolpyruvate <=> 3-Deoxy-D-manno-octulosonate 8-phosphate + phosphate  (cytosol)

3. sedoheptulose 7-phosphate isomerase (reversible), EC 5.3.1.-
   Sedoheptulose 7-phosphate <=> D-Glycero-D-manno-heptose 7-phosphate  (cytosol)
   Genes: 0000000.0.peg.160 or 0000000.0.peg.169

4. dTDP-4-dehydrorhamnose reductase, reversible, EC 1.1.1.133
   dTDP-4-dehydro-6-deoxy-L-mannose(2-) + H+ + NADPH <=> dTDP-L-rhamnose + NADP+  (cytosol)
   Genes: 0000000.0.peg.116

Subsystem: Lipopolysaccharide biosynthesis